inosine-5'-phosphate biosynthesis I in an organism or community that the file does not name
Subsystem of SRR22360825_bin.2 (ParkinsonLab/Chicken_microbiome), a genome-scale metabolic model of an organism or community that the file does not name. It holds 3 reactions and 2 genes.

1. N6-(1,2-dicarboxyethyl)AMP AMP-lyase (fumarate-forming), EC 4.3.2.2
   Adenylosuccinate <-> AMP + Fumarate  (cytosol)
   Genes: k141_318_479_1873
   KEGG R01083; MetaNetX MNXR95493

2. 1-(5'-Phosphoribosyl)-5-amino-4-(N-succinocarboxamide)-imidazole AMP-lyase, EC 4.3.2.2
   SAICAR <-> H+ + Fumarate + AICAR  (cytosol)
   Genes: k141_318_479_1873
   MetaNetX MNXR95494

3. 1-(5-Phosphoribosyl)-5-amino-4-carboxyimidazole:L-aspartate ligase (ADP-forming), EC 6.3.2.6
   ATP + L-Aspartate + 5'-Phosphoribosyl-4-carboxy-5-aminoimidazole -> H+ + ADP + Phosphate + SAICAR  (cytosol)
   Genes: k141_70263_363_1064
   MetaNetX MNXR103158